One subsystem of EMBL GEMs Terrisporobacter glycolicus ATCC 14880 DSM 1288, a genome-scale metabolic model of Terrisporobacter glycolicus ATCC 14880 DSM 1288: 4 reactions and 4 genes.
The model file names no subsystems; reactions are grouped by the subsystem or pathway that their identifiers have in BiGG, VMH, KEGG or MetaCyc, so a group may be only a fragment of its pathway.

reaction | equation | compartment | EC | gene rule | PMID
Phenylacetate-CoA ligase (hydroxyphenylacetate) | ATP + CoA + 4-Hydroxyphenylacetate => AMP + Diphosphate + 4 Hydroxyphenylacetyl CoA C29H42N7O18P3S | cytosol | 6.2.1.- | WP_018589263.1 | -
Phenylacetate-CoA ligase (indoleacetate) | ATP + CoA + Indole 3 acetate => AMP + Diphosphate + S-2-(indol-3-yl)acetyl-CoA | cytosol | - | WP_018589263.1 | -
Pyridoxal-5-phosphate synthase | Glyceraldehyde 3-phosphate + L-Glutamine + Alpha-D-Ribose 5-phosphate => L-Glutamate + H+ + 3 H2O + Phosphate + Pyridoxal 5'-phosphate | cytosol | - | WP_018591573.1 and WP_018591574.1 | -
Ornithine transacetylase | N2-Acetyl-L-ornithine + L-Glutamate <=> N-Acetyl-L-glutamate + Ornithine | cytosol | 2.3.1.35 | WP_018592658.1 | -

Subsystem: Amino Acid Metabolism